2702.422 (emmamglass/bacterialvaginosis_interactions): Pentose phosphate pathway
Organism: Gardnerella vaginalis
16 reactions and 23 genes.
The model file names no subsystems; reactions are grouped by the subsystem or pathway that their identifiers have in BiGG, VMH, KEGG or MetaCyc, so a group may be only a fragment of its pathway.
The model names genes by KEGG entries, such as gvg:HMPREF0421_21326. These are probably homologs, not this organism's own genes.

- NADP + beta-D-Glucose 6-phosphate ⇌ 6-phospho-D-glucono-1-5-lactone + NADPH + H+ in the cytosol. 6-phosphoglucose dehydrogenase (EC 1.1.1.49), encoded by gvg:HMPREF0421_21326.
- H2O + 6-phospho-D-glucono-1-5-lactone ⇌ 6-Phospho-D-gluconate + H+ in the cytosol. 6-Phosphogluconolactonase (EC 3.1.1.31), encoded by gvg:HMPREF0421_21328.
- GLCN + ATP ⇌ ADP + H+ + 6-Phospho-D-gluconate in the cytosol. Gluconokinase (EC 2.7.1.12), encoded by gvg:HMPREF0421_20297.
- NADP + 6-Phospho-D-gluconate ⇌ NADPH + CO2 + D-Ribulose5-phosphate in the cytosol. Phosphogluconate Dehydrogenase (Decarboxylating) (EC 1.1.1.351, 1.1.1.44), encoded by gvh:HMPREF9231_0192 or gvh:HMPREF9231_1258 or snu:SPNA45_01674.
- ribose-5-phosphate ⇌ D-Ribulose5-phosphate in the cytosol. 5-phosphoribose isomerase (EC 5.3.1.6), encoded by gvh:HMPREF9231_1170.
- D-Ribulose5-phosphate ⇌ D-Xylulose5-phosphate in the cytosol. Erythrose-4-Phosphate Epimerase (EC 5.1.3.1), encoded by gvh:HMPREF9231_0758.
- D-Xylulose5-phosphate + alpha-D-Ribose 5-phosphate ⇌ Glyceraldehyde3-phosphate + Sedoheptulose7-phosphate in the cytosol. Transketolase (EC 2.2.1.1), encoded by gvh:HMPREF9231_0780 or apv:Apar_0129.
- D-Xylulose5-phosphate + D-Erythrose4-phosphate ⇌ 6-O-phosphonato-beta-D-fructofuranose + Glyceraldehyde3-phosphate in the cytosol. D-Fructose 6-phosphate:D-glyceraldehyde-3-phosphate glycolaldehyde transferase (EC 2.2.1.1), encoded by gvh:HMPREF9231_0780 or apv:Apar_0129.
- Glyceraldehyde3-phosphate + Sedoheptulose7-phosphate ⇌ D-fructose-6-phosphate + D-Erythrose4-phosphate in the cytosol. Transaldolase (EC 2.2.1.2), encoded by gvg:HMPREF0421_20790.
- deoxyribose-5-phosphate ⇌ Acetaldehyde + Glyceraldehyde3-phosphate in the cytosol. 2-Deoxy-D-Ribose-5-Phosphate Acetaldehyde-Lyase (D-Glyceraldehyde-3-Phosphate-Forming) (EC 4.1.2.4), encoded by gvh:HMPREF9231_0152.
- Phosphate + D-Xylulose5-phosphate → H2O + Glyceraldehyde3-phosphate + Acetylphosphate in the cytosol. D-Xylulose 5-Phosphate D-Glyceraldehyde-3-Phosphate-Lyase (Adding Phosphate; Acetyl-Phosphate-Forming) (EC 4.1.2.22, 4.1.2.9), encoded by gvg:HMPREF0421_20576.
- ATP + D-Ribose ⇌ ADP + H+ + ribose-5-phosphate in the cytosol. Ribokinase (EC 2.7.1.15), encoded by mbj:KQ51_01759 or gvg:HMPREF0421_20202 or phau:PH4a_17015 or gvg:HMPREF0421_21161 or gvh:HMPREF9231_0149.
- ATP + ribose-5-phosphate ⇌ AMP + H+ + PRPP in the cytosol. 5-phosphoribose pyrophosphorylase (EC 2.7.6.1), encoded by gvh:HMPREF9231_0378 or gvg:HMPREF0421_20861.
- Ribose 1-phosphate ⇌ alpha-D-Ribose 5-phosphate in the cytosol. Phosphoglucomutase (EC 5.4.2.2, 5.4.2.7), encoded by stur:STURON_00823 or gvh:HMPREF9231_1168 or jaz:YQ44_22100.
- deoxyribose-1-phosphate ⇌ deoxyribose-5-phosphate in the cytosol. 2-Deoxy-D-ribose 1-phosphate 1,5-phosphomutase (EC 5.4.2.7), encoded by jaz:YQ44_22100.
- deoxyribose-5-phosphate + ADP + H+ ⇌ Thyminose + ATP in the cytosol. Deoxyribokinase (EC 2.7.1.15), encoded by mbj:KQ51_01759 or gvg:HMPREF0421_20202 or phau:PH4a_17015 or gvg:HMPREF0421_21161 or gvh:HMPREF9231_0149.